One subsystem of P. pastoris model iMT1026 v3 (ymorningrock/ferulic-acid-tolerance), a genome-scale metabolic model of Komagataella phaffii GS115: 3 reactions and 4 genes.

- 5 Phosphate + 5 ATP <-> oligophosphate (5-P) + 5 ADP in the vacuole. ATP:oligophosphate phosphotransferase (EC 2.7.4.1), encoded by PAS_chr1-4_0017 or PAS_chr2-2_0420 or PAS_chr2-1_0668.
- 20 oligophosphate (5-P) <-> polyphosphate (100-P) + 20 H2O in the vacuole. Endopolyhosphatase (EC 3.6.1.10), encoded by PAS_chr1-4_0017.
- oligophosphate (5-P) + 4 H2O -> 5 Phosphate in the vacuole. Exopolyphosphatase, encoded by PAS_chr2-1_0101.

Subsystem: Polyphosphate metabolism